Reactions with no subsystem in Saccharomyces cerevisiae S288C (part 121 of 132)
Subsystem of modelSCE_HSA (edkerk/pcSecYeastSpecies), a genome-scale metabolic model of Saccharomyces cerevisiae S288C. It holds 21267 reactions and 874 genes.

20088. r_YOR085W_peptide_translation
   1406 H2O + 703 ATP + 703 GTP + 26 Ala-tRNA(Ala) + 7 Arg-tRNA(Arg) + 14 Asn-tRNA(Asn) + 12 Asp-tRNA(Asp) + 5 Cys-tRNA(Cys) + 13 Gln-tRNA(Gln) + 12 Glu-tRNA(Glu) + 8 Gly-tRNA(Gly) + 7 His-tRNA(His) + 35 Ile-tRNA(Ile) + 37 Leu-tRNA(Leu) + 21 Lys-tRNA(Lys) + 10 Met-tRNA(Met) + 33 Phe-tRNA(Phe) + 21 Pro-tRNA(Pro) + 34 Ser-tRNA(Ser) + 23 Thr-tRNA(Thr) + 4 Trp-tRNA(Trp) + 9 Tyr-tRNA(Tyr) + 20 Val-tRNA(Val) → 1406 H+ + 1406 phosphate + 703 ADP + 703 GDP + 26 tRNA(Ala) + 7 tRNA(Arg) + 14 tRNA(Asn) + 12 tRNA(Asp) + 5 tRNA(Cys) + 13 tRNA(Gln) + 12 tRNA(Glu) + 8 tRNA(Gly) + 7 tRNA(His) + 35 tRNA(Ile) + 37 tRNA(Leu) + 21 tRNA(Lys) + 10 tRNA(Met) + 33 tRNA(Phe) + 21 tRNA(Pro) + 34 tRNA(Ser) + 23 tRNA(Thr) + 4 tRNA(Trp) + 9 tRNA(Tyr) + 20 tRNA(Val) + YOR085W_peptide  (cytoplasm)

20089. r_YOR103C_peptide_translation
   526 H2O + 263 ATP + 263 GTP + 11 Ala-tRNA(Ala) + 4 Arg-tRNA(Arg) + 6 Asn-tRNA(Asn) + 3 Asp-tRNA(Asp) + 5 Cys-tRNA(Cys) + 5 Gln-tRNA(Gln) + 3 Glu-tRNA(Glu) + 4 Gly-tRNA(Gly) + 2 His-tRNA(His) + 12 Ile-tRNA(Ile) + 16 Leu-tRNA(Leu) + 9 Lys-tRNA(Lys) + 3 Met-tRNA(Met) + 17 Phe-tRNA(Phe) + 5 Pro-tRNA(Pro) + 8 Ser-tRNA(Ser) + 8 Thr-tRNA(Thr) + 2 Tyr-tRNA(Tyr) + 8 Val-tRNA(Val) → 526 H+ + 526 phosphate + 263 ADP + 263 GDP + 11 tRNA(Ala) + 4 tRNA(Arg) + 6 tRNA(Asn) + 3 tRNA(Asp) + 5 tRNA(Cys) + 5 tRNA(Gln) + 3 tRNA(Glu) + 4 tRNA(Gly) + 2 tRNA(His) + 12 tRNA(Ile) + 16 tRNA(Leu) + 9 tRNA(Lys) + 3 tRNA(Met) + 17 tRNA(Phe) + 5 tRNA(Pro) + 8 tRNA(Ser) + 8 tRNA(Thr) + 2 tRNA(Tyr) + 8 tRNA(Val) + YOR103C_peptide  (cytoplasm)

20090. r_YOR106W_peptide_translation
   1138 H2O + 569 ATP + 569 GTP + 9 Ala-tRNA(Ala) + 13 Arg-tRNA(Arg) + 16 Asn-tRNA(Asn) + 11 Asp-tRNA(Asp) + 4 Cys-tRNA(Cys) + 35 Gln-tRNA(Gln) + 26 Glu-tRNA(Glu) + 10 Gly-tRNA(Gly) + 10 His-tRNA(His) + 23 Ile-tRNA(Ile) + 25 Leu-tRNA(Leu) + 22 Lys-tRNA(Lys) + 4 Met-tRNA(Met) + 8 Phe-tRNA(Phe) + 8 Pro-tRNA(Pro) + 26 Ser-tRNA(Ser) + 16 Thr-tRNA(Thr) + 4 Tyr-tRNA(Tyr) + 14 Val-tRNA(Val) → 1138 H+ + 1138 phosphate + 569 ADP + 569 GDP + 9 tRNA(Ala) + 13 tRNA(Arg) + 16 tRNA(Asn) + 11 tRNA(Asp) + 4 tRNA(Cys) + 35 tRNA(Gln) + 26 tRNA(Glu) + 10 tRNA(Gly) + 10 tRNA(His) + 23 tRNA(Ile) + 25 tRNA(Leu) + 22 tRNA(Lys) + 4 tRNA(Met) + 8 tRNA(Phe) + 8 tRNA(Pro) + 26 tRNA(Ser) + 16 tRNA(Thr) + 4 tRNA(Tyr) + 14 tRNA(Val) + YOR106W_peptide  (cytoplasm)

20091. r_YOR115C_peptide_translation
   1078 H2O + 539 ATP + 539 GTP + 7 Ala-tRNA(Ala) + 12 Arg-tRNA(Arg) + 17 Asn-tRNA(Asn) + 12 Asp-tRNA(Asp) + 2 Cys-tRNA(Cys) + 17 Gln-tRNA(Gln) + 22 Glu-tRNA(Glu) + 13 Gly-tRNA(Gly) + 8 His-tRNA(His) + 24 Ile-tRNA(Ile) + 27 Leu-tRNA(Leu) + 17 Lys-tRNA(Lys) + 10 Met-tRNA(Met) + 12 Phe-tRNA(Phe) + 13 Pro-tRNA(Pro) + 24 Ser-tRNA(Ser) + 9 Thr-tRNA(Thr) + Trp-tRNA(Trp) + 7 Tyr-tRNA(Tyr) + 15 Val-tRNA(Val) → 1078 H+ + 1078 phosphate + 539 ADP + 539 GDP + 7 tRNA(Ala) + 12 tRNA(Arg) + 17 tRNA(Asn) + 12 tRNA(Asp) + 2 tRNA(Cys) + 17 tRNA(Gln) + 22 tRNA(Glu) + 13 tRNA(Gly) + 8 tRNA(His) + 24 tRNA(Ile) + 27 tRNA(Leu) + 17 tRNA(Lys) + 10 tRNA(Met) + 12 tRNA(Phe) + 13 tRNA(Pro) + 24 tRNA(Ser) + 9 tRNA(Thr) + tRNA(Trp) + 7 tRNA(Tyr) + 15 tRNA(Val) + YOR115C_peptide  (cytoplasm)

20092. r_YOR164C_peptide_translation
   1254 H2O + 627 ATP + 627 GTP + 18 Ala-tRNA(Ala) + 9 Arg-tRNA(Arg) + 15 Asn-tRNA(Asn) + 22 Asp-tRNA(Asp) + 2 Cys-tRNA(Cys) + 12 Gln-tRNA(Gln) + 24 Glu-tRNA(Glu) + 15 Gly-tRNA(Gly) + 7 His-tRNA(His) + 20 Ile-tRNA(Ile) + 36 Leu-tRNA(Leu) + 24 Lys-tRNA(Lys) + 7 Met-tRNA(Met) + 24 Phe-tRNA(Phe) + 6 Pro-tRNA(Pro) + 23 Ser-tRNA(Ser) + 11 Thr-tRNA(Thr) + 3 Trp-tRNA(Trp) + 19 Tyr-tRNA(Tyr) + 16 Val-tRNA(Val) → 1254 H+ + 1254 phosphate + 627 ADP + 627 GDP + 18 tRNA(Ala) + 9 tRNA(Arg) + 15 tRNA(Asn) + 22 tRNA(Asp) + 2 tRNA(Cys) + 12 tRNA(Gln) + 24 tRNA(Glu) + 15 tRNA(Gly) + 7 tRNA(His) + 20 tRNA(Ile) + 36 tRNA(Leu) + 24 tRNA(Lys) + 7 tRNA(Met) + 24 tRNA(Phe) + 6 tRNA(Pro) + 23 tRNA(Ser) + 11 tRNA(Thr) + 3 tRNA(Trp) + 19 tRNA(Tyr) + 16 tRNA(Val) + YOR164C_peptide  (cytoplasm)

20093. r_YOR254C_peptide_translation
   2658 H2O + 1329 ATP + 1329 GTP + 34 Ala-tRNA(Ala) + 23 Arg-tRNA(Arg) + 31 Asn-tRNA(Asn) + 55 Asp-tRNA(Asp) + 7 Cys-tRNA(Cys) + 24 Gln-tRNA(Gln) + 44 Glu-tRNA(Glu) + 28 Gly-tRNA(Gly) + 13 His-tRNA(His) + 51 Ile-tRNA(Ile) + 63 Leu-tRNA(Leu) + 52 Lys-tRNA(Lys) + 10 Met-tRNA(Met) + 35 Phe-tRNA(Phe) + 36 Pro-tRNA(Pro) + 49 Ser-tRNA(Ser) + 43 Thr-tRNA(Thr) + 8 Trp-tRNA(Trp) + 21 Tyr-tRNA(Tyr) + 37 Val-tRNA(Val) → 2658 H+ + 2658 phosphate + 1329 ADP + 1329 GDP + 34 tRNA(Ala) + 23 tRNA(Arg) + 31 tRNA(Asn) + 55 tRNA(Asp) + 7 tRNA(Cys) + 24 tRNA(Gln) + 44 tRNA(Glu) + 28 tRNA(Gly) + 13 tRNA(His) + 51 tRNA(Ile) + 63 tRNA(Leu) + 52 tRNA(Lys) + 10 tRNA(Met) + 35 tRNA(Phe) + 36 tRNA(Pro) + 49 tRNA(Ser) + 43 tRNA(Thr) + 8 tRNA(Trp) + 21 tRNA(Tyr) + 37 tRNA(Val) + YOR254C_peptide  (cytoplasm)

20094. r_YPL010W_peptide_translation
   762 H2O + 381 ATP + 381 GTP + 10 Ala-tRNA(Ala) + 6 Arg-tRNA(Arg) + 8 Asn-tRNA(Asn) + 13 Asp-tRNA(Asp) + 15 Gln-tRNA(Gln) + 15 Glu-tRNA(Glu) + 10 Gly-tRNA(Gly) + 4 His-tRNA(His) + 15 Ile-tRNA(Ile) + 24 Leu-tRNA(Leu) + 14 Lys-tRNA(Lys) + 5 Met-tRNA(Met) + 7 Phe-tRNA(Phe) + 5 Pro-tRNA(Pro) + 13 Ser-tRNA(Ser) + 7 Thr-tRNA(Thr) + Trp-tRNA(Trp) + 9 Tyr-tRNA(Tyr) + 9 Val-tRNA(Val) → 762 H+ + 762 phosphate + 381 ADP + 381 GDP + 10 tRNA(Ala) + 6 tRNA(Arg) + 8 tRNA(Asn) + 13 tRNA(Asp) + 15 tRNA(Gln) + 15 tRNA(Glu) + 10 tRNA(Gly) + 4 tRNA(His) + 15 tRNA(Ile) + 24 tRNA(Leu) + 14 tRNA(Lys) + 5 tRNA(Met) + 7 tRNA(Phe) + 5 tRNA(Pro) + 13 tRNA(Ser) + 7 tRNA(Thr) + tRNA(Trp) + 9 tRNA(Tyr) + 9 tRNA(Val) + YPL010W_peptide  (cytoplasm)

20095. r_YPL050C_peptide_translation
   1586 H2O + 793 ATP + 793 GTP + 27 Ala-tRNA(Ala) + 16 Arg-tRNA(Arg) + 21 Asn-tRNA(Asn) + 21 Asp-tRNA(Asp) + Cys-tRNA(Cys) + 18 Gln-tRNA(Gln) + 29 Glu-tRNA(Glu) + 19 Gly-tRNA(Gly) + 16 His-tRNA(His) + 29 Ile-tRNA(Ile) + 40 Leu-tRNA(Leu) + 29 Lys-tRNA(Lys) + 12 Met-tRNA(Met) + 21 Phe-tRNA(Phe) + 18 Pro-tRNA(Pro) + 19 Ser-tRNA(Ser) + 19 Thr-tRNA(Thr) + 7 Trp-tRNA(Trp) + 19 Tyr-tRNA(Tyr) + 15 Val-tRNA(Val) → 1586 H+ + 1586 phosphate + 793 ADP + 793 GDP + 27 tRNA(Ala) + 16 tRNA(Arg) + 21 tRNA(Asn) + 21 tRNA(Asp) + tRNA(Cys) + 18 tRNA(Gln) + 29 tRNA(Glu) + 19 tRNA(Gly) + 16 tRNA(His) + 29 tRNA(Ile) + 40 tRNA(Leu) + 29 tRNA(Lys) + 12 tRNA(Met) + 21 tRNA(Phe) + 18 tRNA(Pro) + 19 tRNA(Ser) + 19 tRNA(Thr) + 7 tRNA(Trp) + 19 tRNA(Tyr) + 15 tRNA(Val) + YPL050C_peptide  (cytoplasm)

20096. r_YPL085W_peptide_translation
   8786 H2O + 4393 ATP + 4393 GTP + 141 Ala-tRNA(Ala) + 58 Arg-tRNA(Arg) + 168 Asn-tRNA(Asn) + 135 Asp-tRNA(Asp) + 3 Cys-tRNA(Cys) + 113 Gln-tRNA(Gln) + 158 Glu-tRNA(Glu) + 95 Gly-tRNA(Gly) + 48 His-tRNA(His) + 116 Ile-tRNA(Ile) + 155 Leu-tRNA(Leu) + 162 Lys-tRNA(Lys) + 35 Met-tRNA(Met) + 59 Phe-tRNA(Phe) + 175 Pro-tRNA(Pro) + 249 Ser-tRNA(Ser) + 141 Thr-tRNA(Thr) + 16 Trp-tRNA(Trp) + 54 Tyr-tRNA(Tyr) + 115 Val-tRNA(Val) → 8786 H+ + 8786 phosphate + 4393 ADP + 4393 GDP + 141 tRNA(Ala) + 58 tRNA(Arg) + 168 tRNA(Asn) + 135 tRNA(Asp) + 3 tRNA(Cys) + 113 tRNA(Gln) + 158 tRNA(Glu) + 95 tRNA(Gly) + 48 tRNA(His) + 116 tRNA(Ile) + 155 tRNA(Leu) + 162 tRNA(Lys) + 35 tRNA(Met) + 59 tRNA(Phe) + 175 tRNA(Pro) + 249 tRNA(Ser) + 141 tRNA(Thr) + 16 tRNA(Trp) + 54 tRNA(Tyr) + 115 tRNA(Val) + YPL085W_peptide  (cytoplasm)

20097. r_YPL094C_peptide_translation
   1102 H2O + 551 ATP + 551 GTP + 21 Ala-tRNA(Ala) + 14 Arg-tRNA(Arg) + 12 Asn-tRNA(Asn) + 8 Asp-tRNA(Asp) + 3 Cys-tRNA(Cys) + 12 Gln-tRNA(Gln) + 16 Glu-tRNA(Glu) + 17 Gly-tRNA(Gly) + 5 His-tRNA(His) + 19 Ile-tRNA(Ile) + 26 Leu-tRNA(Leu) + 29 Lys-tRNA(Lys) + 6 Met-tRNA(Met) + 15 Phe-tRNA(Phe) + 12 Pro-tRNA(Pro) + 19 Ser-tRNA(Ser) + 6 Thr-tRNA(Thr) + 3 Trp-tRNA(Trp) + 15 Tyr-tRNA(Tyr) + 17 Val-tRNA(Val) → 1102 H+ + 1102 phosphate + 551 ADP + 551 GDP + 21 tRNA(Ala) + 14 tRNA(Arg) + 12 tRNA(Asn) + 8 tRNA(Asp) + 3 tRNA(Cys) + 12 tRNA(Gln) + 16 tRNA(Glu) + 17 tRNA(Gly) + 5 tRNA(His) + 19 tRNA(Ile) + 26 tRNA(Leu) + 29 tRNA(Lys) + 6 tRNA(Met) + 15 tRNA(Phe) + 12 tRNA(Pro) + 19 tRNA(Ser) + 6 tRNA(Thr) + 3 tRNA(Trp) + 15 tRNA(Tyr) + 17 tRNA(Val) + YPL094C_peptide  (cytoplasm)

20098. r_YPL096W_peptide_translation
   1458 H2O + 729 ATP + 729 GTP + 12 Ala-tRNA(Ala) + 19 Arg-tRNA(Arg) + 26 Asn-tRNA(Asn) + 25 Asp-tRNA(Asp) + 14 Cys-tRNA(Cys) + 18 Gln-tRNA(Gln) + 28 Glu-tRNA(Glu) + 21 Gly-tRNA(Gly) + 7 His-tRNA(His) + 21 Ile-tRNA(Ile) + 29 Leu-tRNA(Leu) + 31 Lys-tRNA(Lys) + 5 Met-tRNA(Met) + 19 Phe-tRNA(Phe) + 9 Pro-tRNA(Pro) + 24 Ser-tRNA(Ser) + 13 Thr-tRNA(Thr) + 8 Trp-tRNA(Trp) + 17 Tyr-tRNA(Tyr) + 18 Val-tRNA(Val) → 1458 H+ + 1458 phosphate + 729 ADP + 729 GDP + 12 tRNA(Ala) + 19 tRNA(Arg) + 26 tRNA(Asn) + 25 tRNA(Asp) + 14 tRNA(Cys) + 18 tRNA(Gln) + 28 tRNA(Glu) + 21 tRNA(Gly) + 7 tRNA(His) + 21 tRNA(Ile) + 29 tRNA(Leu) + 31 tRNA(Lys) + 5 tRNA(Met) + 19 tRNA(Phe) + 9 tRNA(Pro) + 24 tRNA(Ser) + 13 tRNA(Thr) + 8 tRNA(Trp) + 17 tRNA(Tyr) + 18 tRNA(Val) + YPL096W_peptide  (cytoplasm)

20099. r_YPL195W_peptide_translation
   3734 H2O + 1867 ATP + 1867 GTP + 40 Ala-tRNA(Ala) + 38 Arg-tRNA(Arg) + 59 Asn-tRNA(Asn) + 70 Asp-tRNA(Asp) + 12 Cys-tRNA(Cys) + 31 Gln-tRNA(Gln) + 87 Glu-tRNA(Glu) + 25 Gly-tRNA(Gly) + 7 His-tRNA(His) + 71 Ile-tRNA(Ile) + 109 Leu-tRNA(Leu) + 85 Lys-tRNA(Lys) + 23 Met-tRNA(Met) + 43 Phe-tRNA(Phe) + 30 Pro-tRNA(Pro) + 82 Ser-tRNA(Ser) + 38 Thr-tRNA(Thr) + 5 Trp-tRNA(Trp) + 23 Tyr-tRNA(Tyr) + 55 Val-tRNA(Val) → 3734 H+ + 3734 phosphate + 1867 ADP + 1867 GDP + 40 tRNA(Ala) + 38 tRNA(Arg) + 59 tRNA(Asn) + 70 tRNA(Asp) + 12 tRNA(Cys) + 31 tRNA(Gln) + 87 tRNA(Glu) + 25 tRNA(Gly) + 7 tRNA(His) + 71 tRNA(Ile) + 109 tRNA(Leu) + 85 tRNA(Lys) + 23 tRNA(Met) + 43 tRNA(Phe) + 30 tRNA(Pro) + 82 tRNA(Ser) + 38 tRNA(Thr) + 5 tRNA(Trp) + 23 tRNA(Tyr) + 55 tRNA(Val) + YPL195W_peptide  (cytoplasm)

20100. r_YPL210C_peptide_translation
   2566 H2O + 1283 ATP + 1283 GTP + 29 Ala-tRNA(Ala) + 27 Arg-tRNA(Arg) + 40 Asn-tRNA(Asn) + 37 Asp-tRNA(Asp) + 7 Cys-tRNA(Cys) + 38 Gln-tRNA(Gln) + 39 Glu-tRNA(Glu) + 27 Gly-tRNA(Gly) + 11 His-tRNA(His) + 39 Ile-tRNA(Ile) + 84 Leu-tRNA(Leu) + 76 Lys-tRNA(Lys) + 9 Met-tRNA(Met) + 26 Phe-tRNA(Phe) + 14 Pro-tRNA(Pro) + 50 Ser-tRNA(Ser) + 29 Thr-tRNA(Thr) + 5 Trp-tRNA(Trp) + 20 Tyr-tRNA(Tyr) + 34 Val-tRNA(Val) → 2566 H+ + 2566 phosphate + 1283 ADP + 1283 GDP + 29 tRNA(Ala) + 27 tRNA(Arg) + 40 tRNA(Asn) + 37 tRNA(Asp) + 7 tRNA(Cys) + 38 tRNA(Gln) + 39 tRNA(Glu) + 27 tRNA(Gly) + 11 tRNA(His) + 39 tRNA(Ile) + 84 tRNA(Leu) + 76 tRNA(Lys) + 9 tRNA(Met) + 26 tRNA(Phe) + 14 tRNA(Pro) + 50 tRNA(Ser) + 29 tRNA(Thr) + 5 tRNA(Trp) + 20 tRNA(Tyr) + 34 tRNA(Val) + YPL210C_peptide  (cytoplasm)

20101. r_YPL218W_peptide_translation
   766 H2O + 383 ATP + 383 GTP + 16 Ala-tRNA(Ala) + 10 Arg-tRNA(Arg) + 10 Asn-tRNA(Asn) + 12 Asp-tRNA(Asp) + Cys-tRNA(Cys) + 6 Gln-tRNA(Gln) + 12 Glu-tRNA(Glu) + 15 Gly-tRNA(Gly) + 4 His-tRNA(His) + 10 Ile-tRNA(Ile) + 26 Leu-tRNA(Leu) + 8 Lys-tRNA(Lys) + 5 Met-tRNA(Met) + 12 Phe-tRNA(Phe) + 7 Pro-tRNA(Pro) + 7 Ser-tRNA(Ser) + 9 Thr-tRNA(Thr) + 6 Trp-tRNA(Trp) + 3 Tyr-tRNA(Tyr) + 12 Val-tRNA(Val) → 766 H+ + 766 phosphate + 383 ADP + 383 GDP + 16 tRNA(Ala) + 10 tRNA(Arg) + 10 tRNA(Asn) + 12 tRNA(Asp) + tRNA(Cys) + 6 tRNA(Gln) + 12 tRNA(Glu) + 15 tRNA(Gly) + 4 tRNA(His) + 10 tRNA(Ile) + 26 tRNA(Leu) + 8 tRNA(Lys) + 5 tRNA(Met) + 12 tRNA(Phe) + 7 tRNA(Pro) + 7 tRNA(Ser) + 9 tRNA(Thr) + 6 tRNA(Trp) + 3 tRNA(Tyr) + 12 tRNA(Val) + YPL218W_peptide  (cytoplasm)

20102. r_YPL243W_peptide_translation
   2402 H2O + 1201 ATP + 1201 GTP + 33 Ala-tRNA(Ala) + 26 Arg-tRNA(Arg) + 41 Asn-tRNA(Asn) + 34 Asp-tRNA(Asp) + 4 Cys-tRNA(Cys) + 28 Gln-tRNA(Gln) + 45 Glu-tRNA(Glu) + 20 Gly-tRNA(Gly) + 11 His-tRNA(His) + 38 Ile-tRNA(Ile) + 83 Leu-tRNA(Leu) + 61 Lys-tRNA(Lys) + 8 Met-tRNA(Met) + 19 Phe-tRNA(Phe) + 15 Pro-tRNA(Pro) + 43 Ser-tRNA(Ser) + 35 Thr-tRNA(Thr) + 4 Trp-tRNA(Trp) + 26 Tyr-tRNA(Tyr) + 26 Val-tRNA(Val) → 2402 H+ + 2402 phosphate + 1201 ADP + 1201 GDP + 33 tRNA(Ala) + 26 tRNA(Arg) + 41 tRNA(Asn) + 34 tRNA(Asp) + 4 tRNA(Cys) + 28 tRNA(Gln) + 45 tRNA(Glu) + 20 tRNA(Gly) + 11 tRNA(His) + 38 tRNA(Ile) + 83 tRNA(Leu) + 61 tRNA(Lys) + 8 tRNA(Met) + 19 tRNA(Phe) + 15 tRNA(Pro) + 43 tRNA(Ser) + 35 tRNA(Thr) + 4 tRNA(Trp) + 26 tRNA(Tyr) + 26 tRNA(Val) + YPL243W_peptide  (cytoplasm)

20103. r_YPL259C_peptide_translation
   1906 H2O + 953 ATP + 953 GTP + 22 Ala-tRNA(Ala) + 17 Arg-tRNA(Arg) + 28 Asn-tRNA(Asn) + 29 Asp-tRNA(Asp) + 5 Cys-tRNA(Cys) + 15 Gln-tRNA(Gln) + 27 Glu-tRNA(Glu) + 18 Gly-tRNA(Gly) + 9 His-tRNA(His) + 43 Ile-tRNA(Ile) + 43 Leu-tRNA(Leu) + 45 Lys-tRNA(Lys) + 10 Met-tRNA(Met) + 17 Phe-tRNA(Phe) + 26 Pro-tRNA(Pro) + 42 Ser-tRNA(Ser) + 30 Thr-tRNA(Thr) + 4 Trp-tRNA(Trp) + 19 Tyr-tRNA(Tyr) + 27 Val-tRNA(Val) → 1906 H+ + 1906 phosphate + 953 ADP + 953 GDP + 22 tRNA(Ala) + 17 tRNA(Arg) + 28 tRNA(Asn) + 29 tRNA(Asp) + 5 tRNA(Cys) + 15 tRNA(Gln) + 27 tRNA(Glu) + 18 tRNA(Gly) + 9 tRNA(His) + 43 tRNA(Ile) + 43 tRNA(Leu) + 45 tRNA(Lys) + 10 tRNA(Met) + 17 tRNA(Phe) + 26 tRNA(Pro) + 42 tRNA(Ser) + 30 tRNA(Thr) + 4 tRNA(Trp) + 19 tRNA(Tyr) + 27 tRNA(Val) + YPL259C_peptide  (cytoplasm)

20104. r_YPR029C_peptide_translation
   3334 H2O + 1667 ATP + 1667 GTP + 42 Ala-tRNA(Ala) + 24 Arg-tRNA(Arg) + 58 Asn-tRNA(Asn) + 64 Asp-tRNA(Asp) + 9 Cys-tRNA(Cys) + 29 Gln-tRNA(Gln) + 50 Glu-tRNA(Glu) + 33 Gly-tRNA(Gly) + 15 His-tRNA(His) + 76 Ile-tRNA(Ile) + 124 Leu-tRNA(Leu) + 67 Lys-tRNA(Lys) + 9 Met-tRNA(Met) + 32 Phe-tRNA(Phe) + 18 Pro-tRNA(Pro) + 75 Ser-tRNA(Ser) + 44 Thr-tRNA(Thr) + 3 Trp-tRNA(Trp) + 24 Tyr-tRNA(Tyr) + 37 Val-tRNA(Val) → 3334 H+ + 3334 phosphate + 1667 ADP + 1667 GDP + 42 tRNA(Ala) + 24 tRNA(Arg) + 58 tRNA(Asn) + 64 tRNA(Asp) + 9 tRNA(Cys) + 29 tRNA(Gln) + 50 tRNA(Glu) + 33 tRNA(Gly) + 15 tRNA(His) + 76 tRNA(Ile) + 124 tRNA(Leu) + 67 tRNA(Lys) + 9 tRNA(Met) + 32 tRNA(Phe) + 18 tRNA(Pro) + 75 tRNA(Ser) + 44 tRNA(Thr) + 3 tRNA(Trp) + 24 tRNA(Tyr) + 37 tRNA(Val) + YPR029C_peptide  (cytoplasm)

20105. r_YPR037C_peptide_translation
   790 H2O + 395 ATP + 395 GTP + 17 Ala-tRNA(Ala) + 8 Arg-tRNA(Arg) + 4 Asn-tRNA(Asn) + 11 Asp-tRNA(Asp) + 6 Cys-tRNA(Cys) + 5 Gln-tRNA(Gln) + 17 Glu-tRNA(Glu) + 13 Gly-tRNA(Gly) + 7 His-tRNA(His) + 15 Ile-tRNA(Ile) + 15 Leu-tRNA(Leu) + 20 Lys-tRNA(Lys) + 6 Met-tRNA(Met) + 6 Phe-tRNA(Phe) + 7 Pro-tRNA(Pro) + 12 Ser-tRNA(Ser) + 8 Thr-tRNA(Thr) + 3 Trp-tRNA(Trp) + 8 Tyr-tRNA(Tyr) + 9 Val-tRNA(Val) → 790 H+ + 790 phosphate + 395 ADP + 395 GDP + 17 tRNA(Ala) + 8 tRNA(Arg) + 4 tRNA(Asn) + 11 tRNA(Asp) + 6 tRNA(Cys) + 5 tRNA(Gln) + 17 tRNA(Glu) + 13 tRNA(Gly) + 7 tRNA(His) + 15 tRNA(Ile) + 15 tRNA(Leu) + 20 tRNA(Lys) + 6 tRNA(Met) + 6 tRNA(Phe) + 7 tRNA(Pro) + 12 tRNA(Ser) + 8 tRNA(Thr) + 3 tRNA(Trp) + 8 tRNA(Tyr) + 9 tRNA(Val) + YPR037C_peptide  (cytoplasm)

20106. r_YPR055W_peptide_translation
   4266 H2O + 2133 ATP + 2133 GTP + 42 Ala-tRNA(Ala) + 34 Arg-tRNA(Arg) + 105 Asn-tRNA(Asn) + 51 Asp-tRNA(Asp) + 7 Cys-tRNA(Cys) + 48 Gln-tRNA(Gln) + 77 Glu-tRNA(Glu) + 35 Gly-tRNA(Gly) + 24 His-tRNA(His) + 94 Ile-tRNA(Ile) + 134 Leu-tRNA(Leu) + 85 Lys-tRNA(Lys) + 24 Met-tRNA(Met) + 54 Phe-tRNA(Phe) + 33 Pro-tRNA(Pro) + 95 Ser-tRNA(Ser) + 52 Thr-tRNA(Thr) + 8 Trp-tRNA(Trp) + 27 Tyr-tRNA(Tyr) + 37 Val-tRNA(Val) → 4266 H+ + 4266 phosphate + 2133 ADP + 2133 GDP + 42 tRNA(Ala) + 34 tRNA(Arg) + 105 tRNA(Asn) + 51 tRNA(Asp) + 7 tRNA(Cys) + 48 tRNA(Gln) + 77 tRNA(Glu) + 35 tRNA(Gly) + 24 tRNA(His) + 94 tRNA(Ile) + 134 tRNA(Leu) + 85 tRNA(Lys) + 24 tRNA(Met) + 54 tRNA(Phe) + 33 tRNA(Pro) + 95 tRNA(Ser) + 52 tRNA(Thr) + 8 tRNA(Trp) + 27 tRNA(Tyr) + 37 tRNA(Val) + YPR055W_peptide  (cytoplasm)

20107. r_YPR088C_peptide_translation
   2170 H2O + 1085 ATP + 1085 GTP + 37 Ala-tRNA(Ala) + 16 Arg-tRNA(Arg) + 28 Asn-tRNA(Asn) + 22 Asp-tRNA(Asp) + 4 Cys-tRNA(Cys) + 40 Gln-tRNA(Gln) + 35 Glu-tRNA(Glu) + 47 Gly-tRNA(Gly) + 5 His-tRNA(His) + 35 Ile-tRNA(Ile) + 32 Leu-tRNA(Leu) + 46 Lys-tRNA(Lys) + 50 Met-tRNA(Met) + 23 Phe-tRNA(Phe) + 23 Pro-tRNA(Pro) + 33 Ser-tRNA(Ser) + 33 Thr-tRNA(Thr) + 5 Tyr-tRNA(Tyr) + 28 Val-tRNA(Val) → 2170 H+ + 2170 phosphate + 1085 ADP + 1085 GDP + 37 tRNA(Ala) + 16 tRNA(Arg) + 28 tRNA(Asn) + 22 tRNA(Asp) + 4 tRNA(Cys) + 40 tRNA(Gln) + 35 tRNA(Glu) + 47 tRNA(Gly) + 5 tRNA(His) + 35 tRNA(Ile) + 32 tRNA(Leu) + 46 tRNA(Lys) + 50 tRNA(Met) + 23 tRNA(Phe) + 23 tRNA(Pro) + 33 tRNA(Ser) + 33 tRNA(Thr) + 5 tRNA(Tyr) + 28 tRNA(Val) + YPR088C_peptide  (cytoplasm)

20108. r_YPR173C_peptide_translation
   1754 H2O + 877 ATP + 877 GTP + 36 Ala-tRNA(Ala) + 19 Arg-tRNA(Arg) + 18 Asn-tRNA(Asn) + 30 Asp-tRNA(Asp) + 2 Cys-tRNA(Cys) + 13 Gln-tRNA(Gln) + 40 Glu-tRNA(Glu) + 34 Gly-tRNA(Gly) + 3 His-tRNA(His) + 23 Ile-tRNA(Ile) + 41 Leu-tRNA(Leu) + 39 Lys-tRNA(Lys) + 10 Met-tRNA(Met) + 14 Phe-tRNA(Phe) + 18 Pro-tRNA(Pro) + 32 Ser-tRNA(Ser) + 29 Thr-tRNA(Thr) + 4 Trp-tRNA(Trp) + 12 Tyr-tRNA(Tyr) + 21 Val-tRNA(Val) → 1754 H+ + 1754 phosphate + 877 ADP + 877 GDP + 36 tRNA(Ala) + 19 tRNA(Arg) + 18 tRNA(Asn) + 30 tRNA(Asp) + 2 tRNA(Cys) + 13 tRNA(Gln) + 40 tRNA(Glu) + 34 tRNA(Gly) + 3 tRNA(His) + 23 tRNA(Ile) + 41 tRNA(Leu) + 39 tRNA(Lys) + 10 tRNA(Met) + 14 tRNA(Phe) + 18 tRNA(Pro) + 32 tRNA(Ser) + 29 tRNA(Thr) + 4 tRNA(Trp) + 12 tRNA(Tyr) + 21 tRNA(Val) + YPR173C_peptide  (cytoplasm)

20109. r_YPR181C_peptide_translation
   3078 H2O + 1539 ATP + 1539 GTP + 62 Ala-tRNA(Ala) + 30 Arg-tRNA(Arg) + 46 Asn-tRNA(Asn) + 46 Asp-tRNA(Asp) + 11 Cys-tRNA(Cys) + 37 Gln-tRNA(Gln) + 35 Glu-tRNA(Glu) + 38 Gly-tRNA(Gly) + 18 His-tRNA(His) + 44 Ile-tRNA(Ile) + 79 Leu-tRNA(Leu) + 31 Lys-tRNA(Lys) + 17 Met-tRNA(Met) + 39 Phe-tRNA(Phe) + 48 Pro-tRNA(Pro) + 62 Ser-tRNA(Ser) + 52 Thr-tRNA(Thr) + 6 Trp-tRNA(Trp) + 28 Tyr-tRNA(Tyr) + 40 Val-tRNA(Val) → 3078 H+ + 3078 phosphate + 1539 ADP + 1539 GDP + 62 tRNA(Ala) + 30 tRNA(Arg) + 46 tRNA(Asn) + 46 tRNA(Asp) + 11 tRNA(Cys) + 37 tRNA(Gln) + 35 tRNA(Glu) + 38 tRNA(Gly) + 18 tRNA(His) + 44 tRNA(Ile) + 79 tRNA(Leu) + 31 tRNA(Lys) + 17 tRNA(Met) + 39 tRNA(Phe) + 48 tRNA(Pro) + 62 tRNA(Ser) + 52 tRNA(Thr) + 6 tRNA(Trp) + 28 tRNA(Tyr) + 40 tRNA(Val) + YPR181C_peptide  (cytoplasm)

20110. YBL004W folding into c (YBL004W_folding_c)
   YBL004W_peptide → YBL004W_folding  (cytoplasm)

20111. YBL004W Misfolding (YBL004W_misfold_c)
   YBL004W_folding → YBL004W_misfolding  (cytoplasm)

20112. YBL004W Misfolding (YBL004W_degradation_misfolding_c)
   YBL004W_misfolding → YBL004W_subunit  (cytoplasm)

20113. r_YBL004W_subunit_degradation
   3240 H2O + 3240 ATP + YBL004W_subunit → 3240 H+ + 3240 phosphate + 173 L-glutamate + 53 L-methionine + 115 L-alanine + 84 L-glutamine + 3240 ADP + 139 L-aspartate + 71 L-glycine + 121 L-arginine + 138 L-asparagine + 232 L-serine + 19 L-cysteine + 55 L-histidine + 189 L-isoleucine + 70 L-proline + 137 L-threonine + 22 L-tryptophan + 92 L-tyrosine + 331 L-leucine + 179 L-lysine + 132 L-phenylalanine + 142 L-valine  (cytoplasm)

20114. YBL027W folding into c (YBL027W_folding_c)
   YBL027W_peptide → YBL027W_folding  (cytoplasm)

20115. YBL027W Misfolding (YBL027W_misfold_c)
   YBL027W_folding → YBL027W_misfolding  (cytoplasm)

20116. YBL027W Misfolding (YBL027W_degradation_misfolding_c)
   YBL027W_misfolding → YBL027W_subunit  (cytoplasm)

20117. r_YBL027W_subunit_degradation
   245 H2O + 245 ATP + YBL027W_subunit → 245 H+ + 245 phosphate + 12 L-glutamate + 2 L-methionine + 26 L-alanine + 7 L-glutamine + 245 ADP + 7 L-aspartate + 9 L-glycine + 28 L-arginine + 8 L-asparagine + 9 L-serine + 7 L-histidine + 7 L-isoleucine + 2 L-proline + 6 L-threonine + 2 L-tryptophan + 4 L-tyrosine + 16 L-leucine + 23 L-lysine + L-phenylalanine + 14 L-valine  (cytoplasm)

20118. YBL041W folding into c (YBL041W_folding_c)
   YBL041W_peptide → YBL041W_folding  (cytoplasm)

20119. YBL041W Misfolding (YBL041W_misfold_c)
   YBL041W_folding → YBL041W_misfolding  (cytoplasm)

20120. YBL041W Misfolding (YBL041W_degradation_misfolding_c)
   YBL041W_misfolding → YBL041W_subunit  (cytoplasm)

20121. r_YBL041W_subunit_degradation
   313 H2O + 313 ATP + YBL041W_subunit → 313 H+ + 313 phosphate + 15 L-glutamate + 4 L-methionine + 19 L-alanine + 6 L-glutamine + 313 ADP + 18 L-aspartate + 21 L-glycine + 11 L-arginine + 15 L-asparagine + 16 L-serine + 2 L-cysteine + 6 L-histidine + 16 L-isoleucine + 8 L-proline + 10 L-threonine + L-tryptophan + 13 L-tyrosine + 15 L-leucine + 17 L-lysine + 13 L-phenylalanine + 16 L-valine  (cytoplasm)

20122. YBL072C folding into c (YBL072C_folding_c)
   YBL072C_peptide → YBL072C_folding  (cytoplasm)

20123. YBL072C Misfolding (YBL072C_misfold_c)
   YBL072C_folding → YBL072C_misfolding  (cytoplasm)

20124. YBL072C Misfolding (YBL072C_degradation_misfolding_c)
   YBL072C_misfolding → YBL072C_subunit  (cytoplasm)

20125. r_YBL072C_subunit_degradation
   260 H2O + 260 ATP + YBL072C_subunit → 260 H+ + 260 phosphate + 14 L-glutamate + 2 L-methionine + 23 L-alanine + 7 L-glutamine + 260 ADP + 3 L-aspartate + 16 L-glycine + 22 L-arginine + 8 L-asparagine + 17 L-serine + 2 L-cysteine + 4 L-histidine + 11 L-isoleucine + 4 L-proline + 12 L-threonine + 3 L-tryptophan + 6 L-tyrosine + 10 L-leucine + 22 L-lysine + 7 L-phenylalanine + 8 L-valine  (cytoplasm)

20126. YBL087C folding into c (YBL087C_folding_c)
   YBL087C_peptide → YBL087C_folding  (cytoplasm)

20127. YBL087C Misfolding (YBL087C_misfold_c)
   YBL087C_folding → YBL087C_misfolding  (cytoplasm)

20128. YBL087C Misfolding (YBL087C_degradation_misfolding_c)
   YBL087C_misfolding → YBL087C_subunit  (cytoplasm)

20129. r_YBL087C_subunit_degradation
   178 H2O + 178 ATP + YBL087C_subunit → 178 H+ + 178 phosphate + 4 L-glutamate + 7 L-methionine + 15 L-alanine + 2 L-glutamine + 178 ADP + 5 L-aspartate + 17 L-glycine + 10 L-arginine + 8 L-asparagine + 10 L-serine + 2 L-cysteine + 7 L-isoleucine + 7 L-proline + 3 L-threonine + 2 L-tryptophan + 2 L-tyrosine + 9 L-leucine + 11 L-lysine + 3 L-phenylalanine + 14 L-valine  (cytoplasm)

20130. YBL092W folding into c (YBL092W_folding_c)
   YBL092W_peptide → YBL092W_folding  (cytoplasm)

20131. YBL092W Misfolding (YBL092W_misfold_c)
   YBL092W_folding → YBL092W_misfolding  (cytoplasm)

20132. YBL092W Misfolding (YBL092W_degradation_misfolding_c)
   YBL092W_misfolding → YBL092W_subunit  (cytoplasm)

20133. r_YBL092W_subunit_degradation
   169 H2O + 169 ATP + YBL092W_subunit → 169 H+ + 169 phosphate + 4 L-glutamate + 3 L-methionine + 12 L-alanine + 2 L-glutamine + 169 ADP + 3 L-aspartate + 7 L-glycine + 11 L-arginine + 7 L-asparagine + 8 L-serine + 8 L-histidine + 8 L-isoleucine + 5 L-proline + 8 L-threonine + L-tryptophan + 3 L-tyrosine + 9 L-leucine + 19 L-lysine + 4 L-phenylalanine + 9 L-valine  (cytoplasm)

20134. YBR031W folding into c (YBR031W_folding_c)
   YBR031W_peptide → YBR031W_folding  (cytoplasm)

20135. YBR031W Misfolding (YBR031W_misfold_c)
   YBR031W_folding → YBR031W_misfolding  (cytoplasm)

20136. YBR031W Misfolding (YBR031W_degradation_misfolding_c)
   YBR031W_misfolding → YBR031W_subunit  (cytoplasm)

20137. r_YBR031W_subunit_degradation
   470 H2O + 470 ATP + YBR031W_subunit → 470 H+ + 470 phosphate + 16 L-glutamate + 4 L-methionine + 45 L-alanine + 12 L-glutamine + 470 ADP + 7 L-aspartate + 28 L-glycine + 25 L-arginine + 16 L-asparagine + 25 L-serine + L-cysteine + 10 L-histidine + 15 L-isoleucine + 17 L-proline + 28 L-threonine + 6 L-tryptophan + 6 L-tyrosine + 28 L-leucine + 32 L-lysine + 8 L-phenylalanine + 34 L-valine  (cytoplasm)

20138. YBR048W folding into c (YBR048W_folding_c)
   YBR048W_peptide → YBR048W_folding  (cytoplasm)

20139. YBR048W Misfolding (YBR048W_misfold_c)
   YBR048W_folding → YBR048W_misfolding  (cytoplasm)

20140. YBR048W Misfolding (YBR048W_degradation_misfolding_c)
   YBR048W_misfolding → YBR048W_subunit  (cytoplasm)

20141. r_YBR048W_subunit_degradation
   202 H2O + 202 ATP + YBR048W_subunit → 202 H+ + 202 phosphate + 4 L-glutamate + 3 L-methionine + 10 L-alanine + 6 L-glutamine + 202 ADP + 2 L-aspartate + 9 L-glycine + 12 L-arginine + 7 L-asparagine + 9 L-serine + 2 L-cysteine + 5 L-histidine + 10 L-isoleucine + 8 L-proline + 13 L-threonine + L-tryptophan + 6 L-tyrosine + 5 L-leucine + 20 L-lysine + 8 L-phenylalanine + 17 L-valine  (cytoplasm)

20142. YBR082C folding into c (YBR082C_folding_c)
   YBR082C_peptide → YBR082C_folding  (cytoplasm)

20143. YBR082C Misfolding (YBR082C_misfold_c)
   YBR082C_folding → YBR082C_misfolding  (cytoplasm)

20144. YBR082C Misfolding (YBR082C_degradation_misfolding_c)
   YBR082C_misfolding → YBR082C_subunit  (cytoplasm)

20145. r_YBR082C_subunit_degradation
   192 H2O + 192 ATP + YBR082C_subunit → 192 H+ + 192 phosphate + 5 L-glutamate + 3 L-methionine + 12 L-alanine + 2 L-glutamine + 192 ADP + 12 L-aspartate + 6 L-glycine + 4 L-arginine + 5 L-asparagine + 14 L-serine + 3 L-cysteine + 4 L-histidine + 11 L-isoleucine + 15 L-proline + 9 L-threonine + 3 L-tryptophan + 7 L-tyrosine + 13 L-leucine + 11 L-lysine + 5 L-phenylalanine + 5 L-valine  (cytoplasm)

20146. YBR084C_A folding into c (YBR084C_A_folding_c)
   YBR084C_A_peptide → YBR084C_A_folding  (cytoplasm)

20147. YBR084C_A Misfolding (YBR084C_A_misfold_c)
   YBR084C_A_folding → YBR084C_A_misfolding  (cytoplasm)

20148. YBR084C_A Misfolding (YBR084C_A_degradation_misfolding_c)
   YBR084C_A_misfolding → YBR084C_A_subunit  (cytoplasm)

20149. r_YBR084C_A_subunit_degradation
   245 H2O + 245 ATP + YBR084C_A_subunit → 245 H+ + 245 phosphate + 12 L-glutamate + 2 L-methionine + 26 L-alanine + 7 L-glutamine + 245 ADP + 7 L-aspartate + 9 L-glycine + 28 L-arginine + 8 L-asparagine + 9 L-serine + 7 L-histidine + 7 L-isoleucine + 2 L-proline + 6 L-threonine + 2 L-tryptophan + 4 L-tyrosine + 16 L-leucine + 23 L-lysine + L-phenylalanine + 14 L-valine  (cytoplasm)

20150. YBR181C folding into c (YBR181C_folding_c)
   YBR181C_peptide → YBR181C_folding  (cytoplasm)

20151. YBR181C Misfolding (YBR181C_misfold_c)
   YBR181C_folding → YBR181C_misfolding  (cytoplasm)

20152. YBR181C Misfolding (YBR181C_degradation_misfolding_c)
   YBR181C_misfolding → YBR181C_subunit  (cytoplasm)

20153. r_YBR181C_subunit_degradation
   306 H2O + 306 ATP + YBR181C_subunit → 306 H+ + 306 phosphate + 17 L-glutamate + 3 L-methionine + 18 L-alanine + 12 L-glutamine + 306 ADP + 12 L-aspartate + 17 L-glycine + 28 L-arginine + 7 L-asparagine + 9 L-serine + L-cysteine + 2 L-histidine + 12 L-isoleucine + 9 L-proline + 10 L-threonine + 5 L-tyrosine + 20 L-leucine + 28 L-lysine + 9 L-phenylalanine + 18 L-valine  (cytoplasm)

20154. YBR189W folding into c (YBR189W_folding_c)
   YBR189W_peptide → YBR189W_folding  (cytoplasm)

20155. YBR189W Misfolding (YBR189W_misfold_c)
   YBR189W_folding → YBR189W_misfolding  (cytoplasm)

20156. YBR189W Misfolding (YBR189W_degradation_misfolding_c)
   YBR189W_misfolding → YBR189W_subunit  (cytoplasm)

20157. r_YBR189W_subunit_degradation
   253 H2O + 253 ATP + YBR189W_subunit → 253 H+ + 253 phosphate + 17 L-glutamate + 3 L-methionine + 20 L-alanine + 5 L-glutamine + 253 ADP + 10 L-aspartate + 10 L-glycine + 24 L-arginine + 4 L-asparagine + 12 L-serine + 4 L-histidine + 9 L-isoleucine + 9 L-proline + 7 L-threonine + 6 L-tyrosine + 20 L-leucine + 17 L-lysine + 7 L-phenylalanine + 12 L-valine  (cytoplasm)

20158. YBR191W folding into c (YBR191W_folding_c)
   YBR191W_peptide → YBR191W_folding  (cytoplasm)

20159. YBR191W Misfolding (YBR191W_misfold_c)
   YBR191W_folding → YBR191W_misfolding  (cytoplasm)

20160. YBR191W Misfolding (YBR191W_degradation_misfolding_c)
   YBR191W_misfolding → YBR191W_subunit  (cytoplasm)

20161. r_YBR191W_subunit_degradation
   208 H2O + 208 ATP + YBR191W_subunit → 208 H+ + 208 phosphate + 8 L-glutamate + 5 L-methionine + 11 L-alanine + 9 L-glutamine + 208 ADP + 3 L-aspartate + 12 L-glycine + 14 L-arginine + 7 L-asparagine + 9 L-serine + L-cysteine + 6 L-histidine + 8 L-isoleucine + 6 L-proline + 7 L-threonine + 8 L-tyrosine + 8 L-leucine + 17 L-lysine + 5 L-phenylalanine + 17 L-valine  (cytoplasm)

20162. YBR267W folding into c (YBR267W_folding_c)
   YBR267W_peptide → YBR267W_folding  (cytoplasm)

20163. YBR267W Misfolding (YBR267W_misfold_c)
   YBR267W_folding → YBR267W_misfolding  (cytoplasm)

20164. YBR267W Misfolding (YBR267W_degradation_misfolding_c)
   YBR267W_misfolding → YBR267W_subunit  (cytoplasm)

20165. r_YBR267W_subunit_degradation
   510 H2O + 510 ATP + YBR267W_subunit → 510 H+ + 510 phosphate + 46 L-glutamate + 10 L-methionine + 19 L-alanine + 23 L-glutamine + 510 ADP + 24 L-aspartate + 15 L-glycine + 23 L-arginine + 19 L-asparagine + 27 L-serine + 7 L-cysteine + 11 L-histidine + 13 L-isoleucine + 15 L-proline + 19 L-threonine + 3 L-tryptophan + 14 L-tyrosine + 35 L-leucine + 38 L-lysine + 14 L-phenylalanine + 19 L-valine  (cytoplasm)

20166. YCR031C folding into c (YCR031C_folding_c)
   YCR031C_peptide → YCR031C_folding  (cytoplasm)

20167. YCR031C Misfolding (YCR031C_misfold_c)
   YCR031C_folding → YCR031C_misfolding  (cytoplasm)

20168. YCR031C Misfolding (YCR031C_degradation_misfolding_c)
   YCR031C_misfolding → YCR031C_subunit  (cytoplasm)

20169. r_YCR031C_subunit_degradation
   178 H2O + 178 ATP + YCR031C_subunit → 178 H+ + 178 phosphate + 4 L-glutamate + 4 L-methionine + 17 L-alanine + 4 L-glutamine + 178 ADP + 8 L-aspartate + 15 L-glycine + 15 L-arginine + 3 L-asparagine + 9 L-serine + L-cysteine + 2 L-histidine + 6 L-isoleucine + 5 L-proline + 11 L-threonine + 2 L-tyrosine + 6 L-leucine + 9 L-lysine + 3 L-phenylalanine + 14 L-valine  (cytoplasm)

20170. YDL007W folding into c (YDL007W_folding_c)
   YDL007W_peptide → YDL007W_folding  (cytoplasm)

20171. YDL007W Misfolding (YDL007W_misfold_c)
   YDL007W_folding → YDL007W_misfolding  (cytoplasm)

20172. YDL007W Misfolding (YDL007W_degradation_misfolding_c)
   YDL007W_misfolding → YDL007W_subunit  (cytoplasm)

20173. r_YDL007W_subunit_degradation
   568 H2O + 568 ATP + YDL007W_subunit → 568 H+ + 568 phosphate + 42 L-glutamate + 15 L-methionine + 20 L-alanine + 17 L-glutamine + 568 ADP + 28 L-aspartate + 32 L-glycine + 20 L-arginine + 14 L-asparagine + 28 L-serine + 4 L-cysteine + 6 L-histidine + 31 L-isoleucine + 23 L-proline + 23 L-threonine + 10 L-tyrosine + 47 L-leucine + 44 L-lysine + 10 L-phenylalanine + 24 L-valine  (cytoplasm)

20174. YDL061C folding into c (YDL061C_folding_c)
   YDL061C_peptide → YDL061C_folding  (cytoplasm)

20175. YDL061C Misfolding (YDL061C_misfold_c)
   YDL061C_folding → YDL061C_misfolding  (cytoplasm)

20176. YDL061C Misfolding (YDL061C_degradation_misfolding_c)
   YDL061C_misfolding → YDL061C_subunit  (cytoplasm)

20177. r_YDL061C_subunit_degradation
   72 H2O + 72 ATP + YDL061C_subunit → 72 H+ + 72 phosphate + 2 L-glutamate + 2 L-methionine + 2 L-alanine + 2 L-glutamine + 72 ADP + 2 L-aspartate + 4 L-glycine + 8 L-arginine + 3 L-asparagine + 4 L-serine + 4 L-cysteine + 4 L-histidine + 2 L-isoleucine + L-proline + L-threonine + L-tryptophan + 2 L-tyrosine + 2 L-leucine + 4 L-lysine + 4 L-phenylalanine + 3 L-valine  (cytoplasm)

20178. YDL075W folding into c (YDL075W_folding_c)
   YDL075W_peptide → YDL075W_folding  (cytoplasm)

20179. YDL075W Misfolding (YDL075W_misfold_c)
   YDL075W_folding → YDL075W_misfolding  (cytoplasm)

20180. YDL075W Misfolding (YDL075W_degradation_misfolding_c)
   YDL075W_misfolding → YDL075W_subunit  (cytoplasm)

20181. r_YDL075W_subunit_degradation
   146 H2O + 146 ATP + YDL075W_subunit → 146 H+ + 146 phosphate + 10 L-glutamate + 3 L-methionine + 10 L-alanine + 2 L-glutamine + 146 ADP + 5 L-aspartate + 6 L-glycine + 11 L-arginine + 4 L-asparagine + 4 L-serine + 3 L-histidine + 4 L-isoleucine + 4 L-proline + 4 L-threonine + L-tryptophan + 3 L-tyrosine + 11 L-leucine + 13 L-lysine + 3 L-phenylalanine + 13 L-valine  (cytoplasm)

20182. YDL081C folding into c (YDL081C_folding_c)
   YDL081C_peptide → YDL081C_folding  (cytoplasm)

20183. YDL081C Misfolding (YDL081C_misfold_c)
   YDL081C_folding → YDL081C_misfolding  (cytoplasm)

20184. YDL081C Misfolding (YDL081C_degradation_misfolding_c)
   YDL081C_misfolding → YDL081C_subunit  (cytoplasm)

20185. r_YDL081C_subunit_degradation
   137 H2O + 137 ATP + YDL081C_subunit → 137 H+ + 137 phosphate + 15 L-glutamate + 3 L-methionine + 20 L-alanine + L-glutamine + 137 ADP + 8 L-aspartate + 10 L-glycine + 5 L-asparagine + 8 L-serine + 5 L-isoleucine + 2 L-proline + 3 L-threonine + L-tryptophan + L-tyrosine + 11 L-leucine + 5 L-lysine + 4 L-phenylalanine + 5 L-valine  (cytoplasm)

20186. YDL082W folding into c (YDL082W_folding_c)
   YDL082W_peptide → YDL082W_folding  (cytoplasm)

20187. YDL082W Misfolding (YDL082W_misfold_c)
   YDL082W_folding → YDL082W_misfolding  (cytoplasm)

20188. YDL082W Misfolding (YDL082W_degradation_misfolding_c)
   YDL082W_misfolding → YDL082W_subunit  (cytoplasm)

20189. r_YDL082W_subunit_degradation
   258 H2O + 258 ATP + YDL082W_subunit → 258 H+ + 258 phosphate + 14 L-glutamate + 2 L-methionine + 32 L-alanine + 9 L-glutamine + 258 ADP + 6 L-aspartate + 8 L-glycine + 26 L-arginine + 9 L-asparagine + 6 L-serine + 4 L-histidine + 10 L-isoleucine + 9 L-proline + 8 L-threonine + L-tryptophan + 3 L-tyrosine + 11 L-leucine + 20 L-lysine + 8 L-phenylalanine + 14 L-valine  (cytoplasm)

20190. YDL083C folding into c (YDL083C_folding_c)
   YDL083C_peptide → YDL083C_folding  (cytoplasm)

20191. YDL083C Misfolding (YDL083C_misfold_c)
   YDL083C_folding → YDL083C_misfolding  (cytoplasm)

20192. YDL083C Misfolding (YDL083C_degradation_misfolding_c)
   YDL083C_misfolding → YDL083C_subunit  (cytoplasm)

20193. r_YDL083C_subunit_degradation
   185 H2O + 185 ATP + YDL083C_subunit → 185 H+ + 185 phosphate + 6 L-glutamate + 2 L-methionine + 12 L-alanine + 6 L-glutamine + 185 ADP + 5 L-aspartate + 12 L-glycine + 10 L-arginine + 3 L-asparagine + 11 L-serine + 3 L-histidine + 8 L-isoleucine + 6 L-proline + 6 L-threonine + 6 L-tyrosine + 11 L-leucine + 17 L-lysine + 6 L-phenylalanine + 14 L-valine  (cytoplasm)

20194. YDL097C folding into c (YDL097C_folding_c)
   YDL097C_peptide → YDL097C_folding  (cytoplasm)

20195. YDL097C Misfolding (YDL097C_misfold_c)
   YDL097C_folding → YDL097C_misfolding  (cytoplasm)

20196. YDL097C Misfolding (YDL097C_degradation_misfolding_c)
   YDL097C_misfolding → YDL097C_subunit  (cytoplasm)

20197. r_YDL097C_subunit_degradation
   564 H2O + 564 ATP + YDL097C_subunit → 564 H+ + 564 phosphate + 35 L-glutamate + 11 L-methionine + 30 L-alanine + 21 L-glutamine + 564 ADP + 28 L-aspartate + 13 L-glycine + 13 L-arginine + 19 L-asparagine + 36 L-serine + 6 L-cysteine + 10 L-histidine + 21 L-isoleucine + 7 L-proline + 21 L-threonine + L-tryptophan + 23 L-tyrosine + 57 L-leucine + 43 L-lysine + 16 L-phenylalanine + 24 L-valine  (cytoplasm)

20198. YDL130W folding into c (YDL130W_folding_c)
   YDL130W_peptide → YDL130W_folding  (cytoplasm)

20199. YDL130W Misfolding (YDL130W_misfold_c)
   YDL130W_folding → YDL130W_misfolding  (cytoplasm)

20200. YDL130W Misfolding (YDL130W_degradation_misfolding_c)
   YDL130W_misfolding → YDL130W_subunit  (cytoplasm)

20201. r_YDL130W_subunit_degradation
   137 H2O + 137 ATP + YDL130W_subunit → 137 H+ + 137 phosphate + 11 L-glutamate + 3 L-methionine + 24 L-alanine + 137 ADP + 11 L-aspartate + 12 L-glycine + 4 L-asparagine + 7 L-serine + L-histidine + 6 L-isoleucine + L-proline + 3 L-threonine + L-tryptophan + L-tyrosine + 8 L-leucine + 5 L-lysine + 5 L-phenylalanine + 4 L-valine  (cytoplasm)

20202. YDL133C_A folding into c (YDL133C_A_folding_c)
   YDL133C_A_peptide → YDL133C_A_folding  (cytoplasm)

20203. YDL133C_A Misfolding (YDL133C_A_misfold_c)
   YDL133C_A_folding → YDL133C_A_misfolding  (cytoplasm)

20204. YDL133C_A Misfolding (YDL133C_A_degradation_misfolding_c)
   YDL133C_A_misfolding → YDL133C_A_subunit  (cytoplasm)

20205. r_YDL133C_A_subunit_degradation
   32 H2O + 32 ATP + YDL133C_A_subunit → 32 H+ + 32 phosphate + 2 L-methionine + 2 L-alanine + 32 ADP + 10 L-arginine + L-serine + L-threonine + L-tryptophan + L-leucine + 7 L-lysine + L-valine  (cytoplasm)

20206. YDL136W folding into c (YDL136W_folding_c)
   YDL136W_peptide → YDL136W_folding  (cytoplasm)

20207. YDL136W Misfolding (YDL136W_misfold_c)
   YDL136W_folding → YDL136W_misfolding  (cytoplasm)

20208. YDL136W Misfolding (YDL136W_degradation_misfolding_c)
   YDL136W_misfolding → YDL136W_subunit  (cytoplasm)

20209. r_YDL136W_subunit_degradation
   156 H2O + 156 ATP + YDL136W_subunit → 156 H+ + 156 phosphate + 8 L-glutamate + 2 L-methionine + 13 L-alanine + 11 L-glutamine + 156 ADP + 2 L-aspartate + 2 L-glycine + 11 L-arginine + L-asparagine + 6 L-serine + L-cysteine + 5 L-isoleucine + 4 L-proline + 6 L-threonine + 4 L-tyrosine + 13 L-leucine + 22 L-lysine + 2 L-phenylalanine + 8 L-valine  (cytoplasm)

20210. YDL147W folding into c (YDL147W_folding_c)
   YDL147W_peptide → YDL147W_folding  (cytoplasm)

20211. YDL147W Misfolding (YDL147W_misfold_c)
   YDL147W_folding → YDL147W_misfolding  (cytoplasm)

20212. YDL147W Misfolding (YDL147W_degradation_misfolding_c)
   YDL147W_misfolding → YDL147W_subunit  (cytoplasm)

20213. r_YDL147W_subunit_degradation
   578 H2O + 578 ATP + YDL147W_subunit → 578 H+ + 578 phosphate + 45 L-glutamate + 9 L-methionine + 20 L-alanine + 24 L-glutamine + 578 ADP + 25 L-aspartate + 10 L-glycine + 15 L-arginine + 24 L-asparagine + 33 L-serine + 2 L-cysteine + 11 L-histidine + 35 L-isoleucine + 9 L-proline + 19 L-threonine + 5 L-tryptophan + 18 L-tyrosine + 61 L-leucine + 46 L-lysine + 8 L-phenylalanine + 27 L-valine  (cytoplasm)

20214. YDL184C folding into c (YDL184C_folding_c)
   YDL184C_peptide → YDL184C_folding  (cytoplasm)

20215. YDL184C Misfolding (YDL184C_misfold_c)
   YDL184C_folding → YDL184C_misfolding  (cytoplasm)

20216. YDL184C Misfolding (YDL184C_degradation_misfolding_c)
   YDL184C_misfolding → YDL184C_subunit  (cytoplasm)

20217. r_YDL184C_subunit_degradation
   32 H2O + 32 ATP + YDL184C_subunit → 32 H+ + 32 phosphate + 2 L-methionine + 2 L-alanine + 32 ADP + 10 L-arginine + L-serine + L-threonine + L-tryptophan + L-leucine + 7 L-lysine + L-valine  (cytoplasm)

20218. YDL191W folding into c (YDL191W_folding_c)
   YDL191W_peptide → YDL191W_folding  (cytoplasm)

20219. YDL191W Misfolding (YDL191W_misfold_c)
   YDL191W_folding → YDL191W_misfolding  (cytoplasm)

20220. YDL191W Misfolding (YDL191W_degradation_misfolding_c)
   YDL191W_misfolding → YDL191W_subunit  (cytoplasm)